Histidine metabolism in an organism or community that the file does not name
Subsystem of target_model_Cluster32_terpene_nrps (kaist-sbml/gem), a genome-scale metabolic model of an organism or community that the file does not name. It holds 4 reactions and 4 genes.

1. L-histidine carboxy-lyase (histamine-forming)
   H+ + L-Histidine <-> histaminium + CO2  (cytoplasm)
   Genes: SVEN_RS03080

2. Imidazole acetaldehyde:NAD+ oxidoreductase
   imidazole-4-acetate + 2 H+ + NADH <-> NAD+ + H2O + imidazole-4-acetaldehyde  (cytoplasm)
   Genes: SVEN_RS17835

3. N-Formimino-L-glutamate iminohydrolase
   H2O + N-Formimidoyl-L-glutamate <-> N-formyl-L-glutamate(2-) + Ammonium  (cytoplasm)
   Genes: SVEN_RS13930

4. N-Formyl-L-glutamate amidohydrolase
   Formate + L-Glutamate <-> N-formyl-L-glutamate(2-) + H2O  (cytoplasm)
   Genes: SVEN_RS01110

Genes: SVEN_RS03080, SVEN_RS17835, SVEN_RS13930, SVEN_RS01110